blankName (saracardoso/Metabolic_Models): Isolated
Organism: Homo sapiens
21 reactions and 474 genes.

1. MAR08643, EC 3.1.1.1, 3.1.1.84, 3.1.1.56
   cocaine + H2O → benzoate + ecgonine-methyl ester + H+  (cytosol)
   Genes: CES5A or CES3 or CES2 or CES1
   KEGG R06728; MetaNetX MNXR110488 Closed in the default model.

2. MAR08645, EC 3.1.1.84
   cocaine + H2O → benzoate + ecgonine-methyl ester + H+  (endoplasmic reticulum)
   Genes: CES2
   KEGG R06728; MetaNetX MNXR96850

3. MAR09465, EC 3.2.1.10
   H2O + isomaltose → 2 glucose  (extracellular)
   Genes: SI
   Evidence: PMID 17194452
   KEGG R01718; MetaNetX MNXR101625, MNXR107140 Closed in the default model.

4. MAR09474, EC 2.1.1.6
   hippurate + SAM → H+ + O-methylhippurate + SAH  (cytosol)
   Genes: COMT or LRRC51 or TOMT
   Evidence: PMID 4436409
   MetaNetX MNXR103614

5. MAR09483, EC 3.4.21.59
   2 H2O + kinetensin → kinetensin 1-3 + kinetensin 4-8 + leucine  (extracellular)
   Genes: TPSD1 or TPSAB1 or TPSB2
   Evidence: PMID 1800960 Closed in the default model.

6. MAR09801, EC 2.7.1.81
   GTP + L-hydroxylysine ⇌ GDP + 5-Phosphonooxy-L-lysine  (cytosol)
   Genes: HYKK
   KEGG R03378; MetaNetX MNXR100675

7. MAR09807, EC 4.2.3.134
   H2O + 5-Phosphonooxy-L-lysine → 2-aminoadipate 6-semialdehyde + H+ + NH3 + Pi  (cytosol)
   Genes: PHYKPL
   KEGG R10270; MetaNetX MNXR95619

8. MAR09556, EC 3.2.1.23
   H2O + lactose-6-phosphate → lactose + Pi  (extracellular)
   Genes: LCT and GLB1L and GLB1 and TMPPE
   Evidence: PMID 3109378
   KEGG R01679; MetaNetX MNXR105332 Closed in the default model.

9. MAR09561
   H2O + retinyl palmitate → H+ + palmitate + retinol  (extracellular)
   Genes: CLPS
   Evidence: PMID 10769148, 8017323
   KEGG R02368; MetaNetX MNXR125123

10. MAR09571, EC 2.3.2.2
   gamma-glutamyl-beta-cyanoalanine + H2O → glutamate + H+ + L-3-cyanoalanine  (extracellular)
   Genes: GGT5 or GGT1 or GGTLC2 or GGT7 or GGT2P or GGT6 or GGTLC3
   Evidence: PMID 1968061
   KEGG R03970; MetaNetX MNXR105361 Closed in the default model.

11. MAR09572, EC 2.3.2.2
   glutamate + 2 H+ + L-3-cyanoalanine → CO2 + gamma-glutamyl-3-aminopropiononitrile + H2O  (extracellular)
   Genes: GGT5 or GGT1 or GGTLC2 or GGT7 or GGT2P or GGT6 or GGTLC3
   Evidence: PMID 1968061
   KEGG R03971; MetaNetX MNXR105362, MNXR108560 Closed in the default model.

12. Formation of Alanylalanine, EC 6.3.2.4
   ATP + 2 D-alanine → ADP + H+ + Pi + D-alanyl-D-alanine  (cytosol)
   Rhea 11225, 11224; KEGG R01150; MetaNetX MNXR95678 Closed in the default model.

13. Hydrolysis of Alanylalanine
   H2O + D-alanyl-D-alanine → 2 alanine  (cytosol)
   Genes: CNDP2 or CNDP1
   Evidence: PMID 6993048, 4652039, 4919261, 20178671, 12473676
   MetaNetX MNXR95674 Closed in the default model.

14. MAR09488, EC 2.7.11.19
   2 [phosphorylase B] + 4 ATP → [phosphorylase A] + 4 ADP  (cytosol)
   Genes: (PHKA1 and PHKB and PHKG1) or PHKA2 or CALM2 or PHKG2 or CALM3 or CALM1
   KEGG R00076; MetaNetX MNXR106377 Closed in the default model.

15. MAR09489, EC 3.1.3.17
   [phosphorylase A] + 4 H2O → 2 [phosphorylase B] + 4 H+ + 4 Pi  (cytosol)
   KEGG R00077; MetaNetX MNXR106378 Closed in the default model.

16. MAR09493, EC 2.7.11.18
   MAM00190c + ATP → [myosin light chain]-phosphate + ADP  (cytosol)
   Genes: MYLK or MYLK2 or OBSL1 or MYLK3 or MYLK4
   KEGG R03150; MetaNetX MNXR107985 Closed in the default model.

17. MAR09494, EC 3.1.3.53
   [myosin light chain]-phosphate + H2O → MAM00190c + H+ + Pi  (cytosol)
   KEGG R03151; MetaNetX MNXR107986 Closed in the default model.

18. MAR09516, EC 3.1.3.43
   [pyruvate dehydrogenase (acetyl transferring)]-phosphate + H2O → [pyruvate dehydrogenase (acetyl transferring)] + Pi  (cytosol)
   Genes: PDP1 or PDP2
   KEGG R03450; MetaNetX MNXR108180 Closed in the default model.

19. MAR09517, EC 2.7.11.2
   [pyruvate dehydrogenase (acetyl transferring)] + ATP → [pyruvate dehydrogenase (acetyl transferring)]-phosphate + ADP + H+  (cytosol)
   Genes: PDK4 or PDK2 or PDK3 or PDK1
   KEGG R03449; MetaNetX MNXR108179 Closed in the default model.

20. MAR09577, EC 2.7.11.1, 2.7.11.8, 2.7.11.9, 2.7.11.10, 2.7.11.11, 2.7.11.12, 2.7.11.13, 2.7.11.17, 2.7.11.21, 2.7.11.22, 2.7.11.24, 2.7.11.25, 2.7.11.30, 2.7.12.1, 2.7.12.2
   [protein] + ATP → ADP + phosphoprotein  (cytosol)
   Genes: (TGFBR1 and TGFBR2) or (IKBKB and CHUK) or (TRPM7 and TRPM6) or (CSNK2A2 and CSNK2A1) or (CDK8 and CDK19) or (RAF1 and BRAF) or CAMKK1 or PRKAR2B or MAP3K14 or MAP3K9 or CDKL3 or MARK4 or CDKL5 or CAMK1G or CDK11A or DYRK4 or MAP4K3 or MAP4K5 or CLK1 or PRKCH or VRK2 or MAP2K3 or DAPK2 or TRIO or MAPK9 or EIF2AK2 or CDK14 or CAMK2B or RIOK2 or CDK17 or WNK1 or HIPK2 or PKN2 or MAP2K4 or SLK or PRKCQ or CDK13 or PRKCZ or ROCK1 or MAST4 or MAPK6 or TESK2 or CSNK2A2 or CAMK2A or MAP4K4 or RPS6KA2 or MYO3B or PRKACA or RPS6KA6 or SPEG or MARK2 or STK10 or MAP3K13 or NUAK1 or MARK3 or MAP2K7 or PAK3 or ARAF or MKNK1 or MOK or STK17B or ULK2 or MAP3K4 or MAST2 or EIF2AK1 or NLK or AURKA or MAPKAPK5 or IRAK3 or MAP3K20 or MAP3K1 or MYO3A or SRPK1 or CDC7 or MAST3 or MKNK2 or MAPK1 or CDKL1 or VRK1 or RPS6KA5 or SGK2 or STK4 or CSNK2A1 or PAK5 or RIOK3 or PIM2 or CDK16 or STK24 or MAPK3 or SGK3 or RIPK2 or STK3 or MAP4K1 or DMPK or VRK3 or AURKC or DYRK1B or AKT2 or PRKD2 or MAST1 or CDK6 or PRKAG2 or LIMK1 or TESK1 or MAPK8 or BMPR1A or MAP3K8 or RPS6KB1 or PRKAR1A or MAP2K6 or MAPK10 or HIPK3 or CAMKK2 or MAK or MAPK14 or STK38 or CILK1 or PRP4K or TTK or CERT1 or CLK4 or CSNK1A1 or PRKAR2A or NEK11 or MAPKAPK3 or ACVR2B or NEK4 or ACVR1 or STK16 or PASK or STK25 or PRKD3 or AAK1 or MARK1 or AKT3 or CDK18 or NEK2 or RPS6KA1 or STK11 or SGK1 or NEK6 or NEK9 or MASTL or ACVR2A or CIT or PKN1 or CDK2 or ACVR1C or RIOK1 or GTF2F1 or STK35 or WNK4 or PRKCG or MAP2K2 or DYRK2 or PKMYT1 or EIF2AK4 or RIPK3 or PRKCSH or STK33 or PAK4 or MAP3K10 or PNCK or LATS1 or PRKAB2 or PRKAA1 or DSTYK or DCLK1 or CSNK1G2 or CDK7 or IRAK2 or CAMK1 or ROCK2 or ERN2 or STK26 or TAOK3 or SRPK2 or MAP3K7 or AMHR2 or CDK4 or ACVR1B or NEK3 or RPS6KC1 or CDK9 or PIM1 or RIPK1 or NEK1 or MAP2K5 or PAK6 or CDK15 or PRKG2 or BMPR1B or BMP2K or CDKL2 or ACVRL1 or MAP3K12 or TSSK4 or ULK3 or PDPK1 or MINK1 or CSNK1D or MAPK4 or HUNK or AKT1 or PLK4 or MAP3K6 or PRKACB or DYRK3 or MAP3K21 or CDC42BPA or CAMK2D or PLK2 or MYLK4 or TLK2 or CASK or TAF1 or PSKH2 or CAMK2G or PAK1 or ATM or CHEK1 or TAOK2 or LATS2 or CSNK1G3 or NEK7 or UHMK1 or CAMK4 or STK32B or PRKCA or LRRK1 or TNIK or TTN or CDK20 or MAPK13 or BUB1B or SMG1 or DYRK1A or PINK1 or PSKH1 or KALRN or PKN3 or BRSK1 or TAOK1 or SIK3 or NEK8 or RPS6KA4 or PRKAA2 or TSSK3 or MAPKAPK2 or HIPK1 or STK36 or NUAK2 or PRKCI or SNRK or PRKCD or STK17A or CDK5 or FASTK or PRKACG or WNK2 or MELK or STK32C or ILK or WEE1 or MAPK7 or PRKCB or PLK1 or CDK12 or DAPK3 or ULK4 or MAP4K2 or PBK or MLKL or MAP2K1 or CSNK1G1 or STK32A or BUB1 or MAP3K2 or SIK2 or CDK1 or DCLK2 or PRKCE or CDC42BPG or EIF2AK3 or TP53RK or MOS or OXSR1 or MAP3K11 or PLK3 or BRSK2 or ATR or RPS6KB2 or CLK2 or ULK1 or RPS6KA3 or TSSK6 or ERN1 or GAK or AURKB or CLK3 or CSNK1A1L or PAK2 or MAP3K15 or MAPK15 or LMTK1 or LIMK2 or CAMK1D or RIPK4 or TBK1 or CHEK2 or PRKX or IRAK1 or PRKD1 or SRPK3 or CDK10 or MAPK11 or PRKG1 or BCR or MAPK12 or PRKAR1B or SBK1 or LRRK2 or STK31 or PIK3R4 or WNK3 or DAPK1 or NEK5 or MAP3K5 or IRAK4 or PIM3 or TLK1 or STK39 or CDC42BPB or MAP3K3 or BMPR2 or WHR1 or CSNK2B or CDKL4 or TSSK2 or STK38L or TSSK1B or CSNK1E or WEE2 or CDK11B or CDK3 or PRKDC or IKBKE
   KEGG R00162; MetaNetX MNXR106414 Closed in the default model.

21. MAR09578, EC 3.1.3.16
   H2O + phosphoprotein → [protein] + H+ + Pi  (cytosol)
   Genes: (PPP3CA and PPP3R1) or (PPP2R1A and PPP2CA) or (PPP2CB and PPP2R1A and PPP2R2A) or PPP5C or PHLPP2 or CTDP1 or PPP2R3A or PPP2R2C or DUSP13B or DUSP12 or PHLPP1 or SSH1 or PPEF1 or PPM1F or CDKN3 or PPM1A or PPP3CB or DUSP3 or PTPMT1 or DUSP16 or EPM2A or DUSP22 or PPM1G or PPP6C or PPP1R3C or DUSP1 or DUSP4 or PPP3CC or RPAP2 or STYXL1 or DUSP9 or PPP1R1B or ILKAP or DUSP26 or PPP1R1A or PPP2R1B or PPM1B or DUSP5 or DUSP6 or SSH2 or DUSP10 or DUSP11 or CTDSP1 or CTDSPL or DUSP15 or PPP4C or PPP1R3A or PPEF2 or PPP2R2B or DUSP2 or DUSP23 or SSU72 or DUSP19 or PPM1K or DUSP7 or PPM1M or UBLCP1 or DUSP18 or PPP2R3B or PPM1D or PPP1CA or SSH3 or PPM1E or CTDSP2 or PPP1R2 or DUSP8 or PPP1CC or PPP3R2 or DUSP28 or DUSP29 or DUSP21 or STYXL2 or PPP1CB or PGAM5 or DUSP14
   KEGG R00164; MetaNetX MNXR106415 Closed in the default model.